Isoquinoline alkaloid biosynthesis in Pseudomonas aeruginosa
Subsystem of Pseudomonas_aeruginosa_W45909_SEED_model (liaochen1988/Source_code_for_Pseudomonas_Metabolomics_Paper), a genome-scale metabolic model of Pseudomonas aeruginosa. It holds 4 reactions and 2 genes.
The model file names no subsystems; reactions are grouped by the subsystem or pathway that their identifiers have in BiGG, VMH, KEGG or MetaCyc, so a group may be only a fragment of its pathway.

1. S-adenosyl-L-methionine:(S)-coclaurine-N-methyltransferase (rxn03208_c0), EC 2.1.1.115, 2.1.1.140
   S-Adenosyl-L-methionine + (S)-Coclaurine <-> S-Adenosyl-homocysteine + H+ + (S)-N-Methylcoclaurine  (cytosol_0)
   Genes: fig|287.6636.peg.2705

2. (S)-Tetrahydrocolumbamine:oxigen oxidoreductase (rxn02642_c0), EC 1.3.3.8
   2 O2 + H+ + Isocorypalmine <-> 2 H2O2 + Columbamine  (cytosol_0)
   Genes: fig|287.6636.peg.2046

3. tetrahydropalmatine:oxygen oxidoreductase (rxn13952_c0), EC 1.3.3.8
   2 O2 + H+ + Tetrahydropalmatine <-> 2 H2O2 + Palmatine  (cytosol_0)
   Genes: fig|287.6636.peg.2046

4. (S)-Tetrahydroberberine:oxigen oxidoreductase (rxn02067_c0), EC 1.3.3.8
   2 O2 + H+ + (S)-Canadine <-> 2 H2O2 + Berberine  (cytosol_0)
   Genes: fig|287.6636.peg.2046

Genes: fig|287.6636.peg.2705, fig|287.6636.peg.2046